NAD metabolism in Staphylococcus aureus M0943
Subsystem of AGORA2 Staphylococcus aureus M0943, a genome-scale metabolic model of Staphylococcus aureus M0943, version 2.01. It holds 10 reactions and 8 genes.

1. NAD Kinase, EC 2.7.1.23
   ATP + Nicotinamide adenine dinucleotide => ADP + proton + Nicotinamide adenine dinucleotide phosphate  (cytosol)
   Genes: U3Q_RS08445

2. NAD kinase (dTTP), EC 2.7.1.23
   dTTP + Nicotinamide adenine dinucleotide => dTDP + proton + Nicotinamide adenine dinucleotide phosphate  (cytosol)
   Genes: U3Q_RS08445

3. Purine-Nucleoside Phosphorylase, EC 2.4.2.-, 2.4.2.1
   hydrogenphosphate + N-Ribosylnicotinamide <=> proton + Nicotinamide + alpha-D-Ribose 1-phosphate  (cytosol)
   Genes: U3Q_RS14375 or U3Q_RS04455

4. nicotinamidase, EC 3.5.1.19
   Water + Nicotinamide => Nicotinate + Ammonium  (cytosol)
   Genes: U3Q_RS13395

5. NAPRTase, EC 2.4.2.11
   proton + Nicotinate + 5-Phospho-alpha-D-ribose 1-diphosphate => Nicotinate D-ribonucleotide + Diphosphate  (cytosol)
   Genes: U3Q_RS13370

6. Nicotinate-Nucleotide Adenylyltransferase, EC 2.7.7.1, 2.7.7.18
   ATP + proton + Nicotinate D-ribonucleotide => Deamino-NAD+ + Diphosphate  (cytosol)
   Genes: 1158702.3.1462_4.peg

7. NAD synthase (nh3), EC 6.3.1.5, 6.3.5.1
   ATP + Deamino-NAD+ + Ammonium => AMP + proton + Nicotinamide adenine dinucleotide + Diphosphate  (cytosol)
   Genes: 1158702.3.1838.peg

8. Nicotinate-nucleotide dimethylbenzimidazole phosphoribosyltransferase, EC 2.4.2.21
   5,6-Dimethylbenzimidazole + Nicotinate D-ribonucleotide => N1-(5-Phospho-alpha-D-ribosyl)-5,6-dimethylbenzimidazole + proton + Nicotinate  (cytosol)

9. nucleotide phosphatase, EC 2.4.2.1
   proton + Nicotinate + alpha-D-Ribose 1-phosphate <=> Nicotinate D-ribonucleoside + hydrogenphosphate  (cytosol)
   Genes: U3Q_RS14375 or U3Q_RS04455

10. Nicotinate D-Ribonucleotide Phosphohydrolase, EC 3.1.3.-, 3.1.3.5
   Water + Nicotinate D-ribonucleotide => Nicotinate D-ribonucleoside + hydrogenphosphate  (cytosol)
   Genes: U3Q_RS17320